AGORA2 Streptococcus pneumoniae GA40410: Thiamine metabolism
Organism: Streptococcus pneumoniae GA40410
9 reactions and 12 genes.

1. tRNA uracil 4-sulfurtransferase (THII)
   Adenylyl-[ThiS protein] + S-sulfanylcysteine-[IscS protein] + Nicotinamide adenine dinucleotide phosphate - reduced <-> AMP + HS-[IscS protein] + Nicotinamide adenine dinucleotide phosphate + Thiocarboxy-[ThiS protein]  (cytosol)
   Genes: 760805.3.847_15.peg

2. thiazole phosphate synthesis (THZPSN)
   ATP + L-cysteine + 1-deoxy-D-xylulose 5-phosphate + L-tyrosine -> 4-Hydroxy-benzyl alcohol + 4-Methyl-5-(2-phosphoethyl)-thiazole + L-alanine + AMP + Carbon dioxide + Water + proton + Diphosphate  (cytosol)
   Genes: unknown genes and CN43_RS08770

3. thiamine-phosphate diphosphorylase (TMPPP), EC 2.5.1.3
   2-Methyl-4-amino-5-hydroxymethylpyrimidine diphosphate + 4-Methyl-5-(2-phosphoethyl)-thiazole + proton -> Diphosphate + Thiamin monophosphate  (cytosol)
   Genes: CN43_RS06715 or CN43_RS06680

4. Thiamine-phosphate diphosphorylase (TMPPP_1)
   2-Methyl-4-amino-5-hydroxymethylpyrimidine diphosphate + 4-Methyl-5-[2-(phosphonooxy)ethyl]-1,3-thiazole-2-carboxylate + 2 proton <-> Carbon dioxide + Diphosphate + Thiamin monophosphate  (cytosol)
   Genes: 760805.3.683_5.peg or 760805.3.690_5.peg

5. Thiamin Pyrophosphokinase (Ec 2.7.6.2) (TMDPK)
   ATP + Thiamin -> AMP + proton + Thiamine diphosphate  (cytosol)
   Genes: CN43_RS12600

6. thiaminase (TMN), EC 3.5.99.2
   Water + Thiamin -> 4-Amino-5-hydroxymethyl-2-methylpyrimidine + 4-Methyl-5-(2-hydroxyethyl)-thiazole + proton  (cytosol)
   Genes: CN43_RS06700

7. hydroxymethylpyrimidine kinase (ATP) (HMPK1), EC 2.7.1.49
   4-Amino-5-hydroxymethyl-2-methylpyrimidine + ATP -> 4-Amino-2-methyl-5-phosphomethylpyrimidine + ADP + proton  (cytosol)
   Genes: CN43_RS06720

8. phosphomethylpyrimidine kinase (PMPK), EC 2.7.4.7
   4-Amino-2-methyl-5-phosphomethylpyrimidine + ATP -> 2-Methyl-4-amino-5-hydroxymethylpyrimidine diphosphate + ADP  (cytosol)
   Genes: 760805.3.691_18.peg

9. hydroxyethylthiazole kinase (HETZK), EC 2.7.1.50
   4-Methyl-5-(2-hydroxyethyl)-thiazole + ATP -> 4-Methyl-5-(2-phosphoethyl)-thiazole + ADP + proton  (cytosol)
   Genes: CN43_RS06710 or CN43_RS06675